model_red (coltonlloyd/OptAux), a genome-scale metabolic model of Escherichia coli str. K-12 substr. MG1655: subsystems with one or two reactions

Biomass and maintenance functions
- 0.000223 Pyridoxal 5'-phosphate [cytosol] + 2.4e-05 Co2+ [cytosol] + 0.007428 Fe3+ [cytosol] + 7e-06 Molybdopterin cytosine dinucleotide [cytosol] + 0.000223 Heme O [cytosol] + 0.000223 Riboflavin [cytosol] + 0.006744 Spermidine [cytosol] + 0.024805 DATP [cytosol] + 0.209684 L-Serine [cytosol] + 0.246506 L-Threonine [cytosol] + 0.000605 Two disacharide linked murein units, tripeptide crosslinked tetrapeptide (A2pm->D-ala) (middle of chain) [periplasm] + 0.000223 Enterochelin [cytosol] + 0.499149 L-Alanine [cytosol] + 0.000223 2-Demethylmenaquinol 8 [cytosol] + 0.149336 L-Methionine [cytosol] + 0.004952 Chloride [cytosol] + 0.255712 L-Glutamine [cytosol] + 0.000674 Cu2+ [cytosol] + 0.000112 NADP+ [cytosol] + 0.092056 L-Histidine [cytosol] + 0.000673 Three disacharide linked murein units (tetrapeptide crosslinked tetrapeptide (A2pm->D-ala) & tetrapeptide corsslinked tetrapeptide (A2pm->D-ala)) (middle of chain) [periplasm] + 0.008151 Core oligosaccharide lipid A [extracellular space] + 0.003805 Phosphatidylglycerol (dihexadec-9-enoyl, n-C16:1) [periplasm] + 0.024732 Phosphatidylethanolamine (dihexadec-9enoyl, n-C16:1) [periplasm] + 0.282306 L-Isoleucine [cytosol] + 0.000307 Nickel [cytosol] + 0.004439 Phosphatidylglycerol (dihexadec-9-enoyl, n-C16:1) [cytosol] + 0.009618 Phosphatidylethanolamine (dihexadec-9enoyl, n-C16:1) [cytosol] + 0.000223 Thiamine diphosphate [cytosol] + 0.000223 Reduced glutathione [cytosol] + 0.008253 Magnesium [cytosol] + 0.000223 Menaquinol 8 [cytosol] + 0.411184 L-Valine [cytosol] + 54.12 ATP [cytosol] + 0.000658 Mn2+ [cytosol] + 2.5e-05 [2Fe-2S] iron-sulfur cluster [cytosol] + 0.004126 Sulfate [cytosol] + 0.000168 CoA [cytosol] + 0.000223 5,6,7,8-Tetrahydrofolate [cytosol] + 0.000279 Acetyl-CoA [cytosol] + 4.5e-05 NADH [cytosol] + 0.005448 Two disacharide linked murein units, tetrapeptide corsslinked tetrapeptide (A2pm->D-ala) (middle of chain) [periplasm] + 0.000223 10-Formyltetrahydrofolate [cytosol] + 0.000223 5-Methyltetrahydrofolate [cytosol] + 0.000223 S-Adenosyl-L-methionine [cytosol] + 0.012379 Ammonium [cytosol] + 3e-06 Lipoate (protein bound) [cytosol] + 2e-06 Biotin [cytosol] + 0.000223 5,10-Methylenetetrahydrofolate [cytosol] + 0.000223 Ubiquinol-8 [cytosol] + 0.209121 GTP [cytosol] + 0.000223 FAD [cytosol] + 0.03327 Putrescine [cytosol] + 0.00118 Cardiolipin (tetraoctadec-11-enoyl, n-C18:1) [periplasm] + 0.088988 L-Cysteine [cytosol] + 0.140101 UTP [cytosol] + 7e-06 Molybdate [cytosol] + 0.004892 Phosphatidylglycerol (dihexadecanoyl, n-C16:0) [periplasm] + 0.255712 L-Glutamate [cytosol] + 0.031798 Phosphatidylethanolamine (dihexadecanoyl, n-C16:0) [periplasm] + 0.000248 [4Fe-4S] iron-sulfur cluster [cytosol] + 0.005707 Phosphatidylglycerol (dihexadecanoyl, n-C16:0) [cytosol] + 0.012366 Phosphatidylethanolamine (dihexadecanoyl, n-C16:0) [cytosol] + 0.024805 DTTP [cytosol] + 0.214798 L-Proline [cytosol] + 0.00229 Cardiolipin (tetrahexadec-9-enoyl, n-C16:1) [periplasm] + 0.001787 NAD+ [cytosol] + 0.595297 Glycine [cytosol] + 0.004952 Calcium [cytosol] + 7e-06 Molybdopterin guanine dinucleotide [cytosol] + 0.180021 L-Phenylalanine [cytosol] + 0.133993 L-Tyrosine [cytosol] + 0.005381 Two linked disacharide tetrapeptide murein units (uncrosslinked, middle of chain) [periplasm] + 0.001345 Two linked disacharide tripeptide murein units (uncrosslinked, middle of chain) [periplasm] + 0.000335 NADPH [cytosol] + 0.234232 L-Asparagine [cytosol] + 0.18569 Potassium [cytosol] + 48.7529 H2O [cytosol] + 0.006388 Fe2+ [cytosol] + 0.012747 Phosphatidylethanolamine (dioctadec-11-enoyl, n-C18:1) [periplasm] + 5.5e-05 Undecaprenyl diphosphate [cytosol] + 0.129799 CTP [cytosol] + 0.000223 Chorismate [cytosol] + 0.28742 L-Arginine [cytosol] + 0.004957 Phosphatidylethanolamine (dioctadec-11-enoyl, n-C18:1) [cytosol] + 0.055234 L-Tryptophan [cytosol] + 3.1e-05 Malonyl-CoA [cytosol] + 0.002944 Cardiolipin (tetrahexadecanoyl, n-C16:0) [periplasm] + 0.025612 DGTP [cytosol] + 0.000116 Bis-molybdopterin guanine dinucleotide [cytosol] + 0.437778 L-Leucine [cytosol] + 0.333448 L-Lysine [cytosol] + 0.000223 Adenosylcobalamin [cytosol] + 0.001961 Phosphatidylglycerol (dioctadec-11-enoyl, n-C18:1) [periplasm] + 0.154187 Glycogen [cytosol] + 0.002288 Phosphatidylglycerol (dioctadec-11-enoyl, n-C18:1) [cytosol] + 0.234232 L-Aspartate [cytosol] + 9.8e-05 Succinyl-CoA [cytosol] + 0.000223 Protoheme [cytosol] + 0.025612 DCTP [cytosol] + 0.000223 Siroheme [cytosol] + 0.000324 Zinc [cytosol] → 0.749831 Diphosphate [cytosol] + 53.9459 Phosphate [cytosol] + 53.95 H+ [cytosol] + 53.95 ADP [cytosol]. E. coli biomass objective function (iJO1366) - WT - with 53.95 GAM estimate, no gene assigned.
- 0.09158 L-Cysteine [cytosol] + 0.144104 UTP [cytosol] + 0.000223 Pyridoxal 5'-phosphate [cytosol] + 7e-06 Molybdate [cytosol] + 0.02106 Phosphatidylethanolamine (dihexadec-9enoyl, n-C16:1) [periplasm] + 0.006715 Fe2+ [cytosol] + 0.004338 Sulfate [cytosol] + 0.26316 L-Glutamate [cytosol] + 0.137896 L-Tyrosine [cytosol] + 0.000323 Nickel [cytosol] + 48.6015 H2O [cytosol] + 0.045946 Phosphatidylethanolamine (dihexadecanoyl, n-C16:0) [periplasm] + 5.5e-05 Undecaprenyl diphosphate [cytosol] + 0.133508 CTP [cytosol] + 0.054154 Phosphatidylethanolamine (dihexadec-9enoyl, n-C16:1) [cytosol] + 0.000223 Thiamine diphosphate [cytosol] + 0.000341 Zinc [cytosol] + 0.017868 Phosphatidylethanolamine (dihexadecanoyl, n-C16:0) [cytosol] + 0.056843 L-Tryptophan [cytosol] + 0.000223 Riboflavin [cytosol] + 2.5e-05 Co2+ [cytosol] + 54.1248 ATP [cytosol] + 0.013894 Two disacharide linked murein units, pentapeptide crosslinked tetrapeptide (A2pm->D-ala) (middle of chain) [periplasm] + 0.026166 DATP [cytosol] + 0.000691 Mn2+ [cytosol] + 0.221055 L-Proline [cytosol] + 2.6e-05 [2Fe-2S] iron-sulfur cluster [cytosol] + 0.008675 Magnesium [cytosol] + 0.290529 L-Isoleucine [cytosol] + 0.215792 L-Serine [cytosol] + 0.027017 DGTP [cytosol] + 0.000576 CoA [cytosol] + 0.000223 5,6,7,8-Tetrahydrofolate [cytosol] + 0.253687 L-Threonine [cytosol] + 0.423162 L-Valine [cytosol] + 0.612638 Glycine [cytosol] + 0.000122 Bis-molybdopterin guanine dinucleotide [cytosol] + 0.450531 L-Leucine [cytosol] + 0.343161 L-Lysine [cytosol] + 0.001831 NAD+ [cytosol] + 0.185265 L-Phenylalanine [cytosol] + 0.094738 L-Histidine [cytosol] + 0.513689 L-Alanine [cytosol] + 0.000223 10-Formyltetrahydrofolate [cytosol] + 0.005205 Calcium [cytosol] + 0.000447 NADP+ [cytosol] + 0.153686 L-Methionine [cytosol] + 0.005205 Chloride [cytosol] + 0.000223 S-Adenosyl-L-methionine [cytosol] + 0.026166 DTTP [cytosol] + 0.013013 Ammonium [cytosol] + 0.26316 L-Glutamine [cytosol] + 0.000709 Cu2+ [cytosol] + 2e-06 Biotin [cytosol] + 0.000223 2-Octaprenyl-6-hydroxyphenol [cytosol] + 0.000223 5,10-Methylenetetrahydrofolate [cytosol] + 0.007808 Fe3+ [cytosol] + 0.241055 L-Aspartate [cytosol] + 0.000223 Protoheme [cytosol] + 0.027017 DCTP [cytosol] + 0.000223 Siroheme [cytosol] + 0.215096 GTP [cytosol] + 0.000223 FAD [cytosol] + 0.295792 L-Arginine [cytosol] + 0.195193 Potassium [cytosol] + 0.241055 L-Asparagine [cytosol] + 0.019456 KDO(2)-lipid IV(A) [extracellular space] + 0.00026 [4Fe-4S] iron-sulfur cluster [cytosol] → 53.95 H+ [cytosol] + 53.95 ADP [cytosol] + 0.773903 Diphosphate [cytosol] + 53.9457 Phosphate [cytosol]. E. coli biomass objective function (iJO1366) - core - with 53.95 GAM estimate, no gene assigned.

Nitrogen Metabolism
- H2O + Allantoin → Allantoate + H+ in the cytosol. Allantoinase (EC 3.5.2.5), encoded by allB [b0512].
- (-)-Ureidoglycolate + H2O + 2 H+ → Glyoxylate + CO2 + 2 Ammonium in the cytosol. Ureidoglycolate hydrolase (EC 3.5.1.116, 3.5.3.19), encoded by allA [b0505].